One subsystem of Path2Models BMID000000140763, a genome-scale metabolic model of Salinispora arenicola (strain CNS-205): 24 reactions and 25 genes.
The model assigns no subsystems; reactions are grouped by the KEGG pathway of their KEGG reaction, so a group may be only a fragment of its pathway. Arrows are two-way because the pipeline did not curate directions.

- H2O + citraconate(2-) ⇌ D-erythro-3-methylmalate(2-) in the intracellular. R03898 (EC 4.2.1.35), encoded by Sare_1149 or Sare_1150. KEGG R03898.
- NADH(2-) + CO(2) + 2-oxobutanoate ⇌ D-erythro-3-methylmalate(2-) + NAD(+) in the intracellular. (2R,3S)-3-methylmalate:NAD+ oxidoreductase (EC 1.1.1.85, 1.1.1.n5), encoded by Sare_1129. KEGG R00994.
- H(+) + NADH(2-) + NH4(+) + 3-methyl-2-oxobutanoate ⇌ L-valine zwitterion + H2O + NAD(+) in the intracellular. L-Valine:NAD+ oxidoreductase(deaminating) (EC 1.4.1.23, 1.4.1.9), encoded by Sare_0168 or Sare_1130. KEGG R01434.
- H(+) + NADH(2-) + (2S)-2-isopropyl-3-oxosuccinate(2-) ⇌ NAD(+) + (2R,3S)-3-isopropylmalate(2-) in the intracellular. 3-Isopropylmalate:NAD+ oxidoreductase (EC 1.1.1.85), encoded by Sare_1129 or MetaCyc_GH66_1149_MONOMER. KEGG R04426.
- (2R,3S)-3-isopropylmalate(2-) ⇌ 2-isopropylmaleate(2-) + H2O in the intracellular. 3-Isopropylmalate hydro-lyase (EC 4.2.1.33), encoded by Sare_1149 or Sare_1150 or MetaCyc_GH66_1172_MONOMER or MetaCyc_GH66_1173_MONOMER. KEGG R04001.
- (2S)-2-isopropylmalate(2-) ⇌ 2-isopropylmaleate(2-) + H2O in the intracellular. 2-Isopropylmalate hydro-lyase (EC 4.2.1.33), encoded by Sare_1149 or Sare_1150 or MetaCyc_GH66_1172_MONOMER or MetaCyc_GH66_1173_MONOMER. KEGG R03968.
- H(+) + NADH(2-) + NH4(+) + 4-methyl-2-oxopentanoate ⇌ L-leucine zwitterion + H2O + NAD(+) in the intracellular. L-leucine:NAD+ oxidoreductase (deaminating) (EC 1.4.1.9), encoded by Sare_1130. KEGG R01088.
- 4-methyl-2-oxopentanoate + L-glutamate ⇌ L-leucine zwitterion + 2-oxoglutarate in the intracellular. L-Leucine:2-oxoglutarate aminotransferase (EC 2.6.1.42, 2.6.1.6, 2.6.1.67), encoded by Sare_1130 or MetaCyc_GH66_1150_MONOMER. KEGG R01090.
- 3-methyl-2-oxobutanoate + L-glutamate ⇌ L-valine zwitterion + 2-oxoglutarate in the intracellular. L-Valine:2-oxoglutarate aminotransferase (EC 2.6.1.42, 2.6.1.6), encoded by Sare_1130 or Sare_0168 or MetaCyc_GH66_1150_MONOMER. KEGG R01214.
- 2-oxoglutarate + L-isoleucine zwitterion ⇌ (S)-3-methyl-2-oxovalerate + L-glutamate in the intracellular. L-Isoleucine:2-oxoglutarate aminotransferase (EC 2.6.1.42, 2.6.1.67), encoded by Sare_1130 or MetaCyc_GH66_1150_MONOMER. KEGG R02199.
- H2O + (S)-3-methyl-2-oxovalerate ⇌ (2R,3R)-2,3-dihydroxy-3-methylpentanoate in the intracellular. (R)-2,3-Dihydroxy-3-methylpentanoate hydro-lyase (EC 4.2.1.9), encoded by Sare_1121 or MetaCyc_GH66_1141_MONOMER. KEGG R05070.
- H(+) + (R)-3-hydroxy-3-methyl-2-oxopentanoate + NADPH ⇌ (2R,3R)-2,3-dihydroxy-3-methylpentanoate + NADP(+) in the intracellular. (R)-2,3-Dihydroxy-3-methylpentanoate:NADP+ oxidoreductase (isomerizing) (EC 1.1.1.86), encoded by Sare_1125. KEGG R05068.
- H(+) + 3-hydroxy-3-methyl-2-oxobutanoate + NADPH ⇌ NADP(+) + 2,3-dihydroxy-3-methylbutanoate in the intracellular. (R)-2,3-Dihydroxy-3-methylbutanoate:NADP+ oxidoreductase (isomerizing) (EC 1.1.1.86), encoded by Sare_1125. KEGG R04440.
- 2,3-dihydroxy-3-methylbutanoate ⇌ H2O + 3-methyl-2-oxobutanoate in the intracellular. 2,3-Dihydroxy-3-methylbutanoate hydro-lyase (EC 4.2.1.9), encoded by Sare_1121 or MetaCyc_GH66_1141_MONOMER. KEGG R01209, R04441.
- H2O + acetyl-CoA(4-) + 3-methyl-2-oxobutanoate ⇌ H(+) + CoA + (2S)-2-isopropylmalate(2-) in the intracellular. acetyl-CoA:3-methyl-2-oxobutanoate C-acetyltransferase (thioester-hydrolysing, carboxymethyl-forming) (EC 2.3.3.13, 4.1.3.12), encoded by Sare_0263 or Sare_1133 or MetaCyc_GH66_272_MONOMER. KEGG R01213.
- 3-methyl-2-oxobutanoate + L-alanine zwitterion ⇌ L-valine zwitterion + pyruvate in the intracellular. L-Valine:pyruvate aminotransferase (EC 2.6.1.66), encoded by Sare_0168 or Sare_1130. KEGG R01215.
- H(+) + 2-oxobutanoate + pyruvate ⇌ (S)-2-hydroxy-2-ethyl-3-oxobutanoate + CO(2) in the intracellular. pyruvate:2-oxobutanoate acetaldehydetransferase (decarboxylating) (EC 2.2.1.6, 4.1.3.18), encoded by Sare_1100 or Sare_1123 or Sare_1124 or Sare_2067 or Sare_2955 or MetaCyc_GH66_1143_MONOMER or MetaCyc_GH66_1144_MONOMER. KEGG R08648.
- (S)-2-hydroxy-2-ethyl-3-oxobutanoate ⇌ (R)-3-hydroxy-3-methyl-2-oxopentanoate in the intracellular. (S)-2-Aceto-2-hydroxybutanoate:NADP+ oxidoreductase (isomerizing) (EC 1.1.1.86, 5.4.99.3), encoded by Sare_1125. KEGG R05069.
- H(+) + 2 pyruvate ⇌ CO(2) + 2-acetyllactate in the intracellular. pyruvate:pyruvate acetaldehydetransferase (decarboxylating) (EC 2.2.1.6, 4.1.3.18), encoded by Sare_1100 or Sare_1123 or Sare_1124 or Sare_2067 or Sare_2955 or MetaCyc_GH66_1143_MONOMER or MetaCyc_GH66_1144_MONOMER. KEGG R00006, R00226.
- 3-hydroxy-3-methyl-2-oxobutanoate ⇌ 2-acetyllactate in the intracellular. 2-Acetolactate methylmutase (EC 1.1.1.86, 5.4.99.3), encoded by Sare_1125. KEGG R03052, R05071.
- H(+) + (2S)-2-isopropyl-3-oxosuccinate(2-) ⇌ CO(2) + 4-methyl-2-oxopentanoate in the intracellular. R01652 (EC 1.1.1.85), encoded by Sare_1129. KEGG R01652.
- H2O + L-isoleucine zwitterion + NAD(+) ⇌ H(+) + NADH(2-) + NH4(+) + (S)-3-methyl-2-oxovalerate in the intracellular. L-Isoleucine:NAD+ oxidoreductase(deaminating) (EC 1.4.1.9), encoded by Sare_1130. KEGG R02196.
- NH4(+) + 2-oxobutanoate ⇌ L-threonine zwitterion in the intracellular. L-threonine ammonia-lyase (2-oxobutanoate-forming) (EC 4.3.1.19), encoded by Sare_0865 or Sare_4527 or MetaCyc_GH66_879_MONOMER. KEGG R00996.
- H2O + citraconate(2-) ⇌ D-citramalate(2-) in the intracellular. (R)-2-Methylmalate hydro-lyase (EC 4.2.1.35), encoded by Sare_1149 or Sare_1150. KEGG R03896.

Subsystem: Valine, leucine and isoleucine biosynthesis